A KEGG organism pathway
Organism: Xanthomonas medicagonis (Prokaryotes > Bacteria > other Gammaproteobacteria > Xanthomonas)
Projected from a reference pathway through KEGG orthologs, so not all of it need apply to this organism.
Only part of this genome's gene assignments is listed here. (part 8 of 8)

[Further reactions]
  Glutathione disulfide <=> Glutathione. Hydrogen peroxide + 2 Glutathione <=> Glutathione disulfide + 2 H2O (R00274, EC 1.11.1.9). Catalysed by glutathione peroxidase: AB3X07_00775, AB3X07_09495, AB3X07_13915.
  Glutathione disulfide <=> Glutathione. 2 Glutathione + ROOH <=> Glutathione disulfide + H2O + ROH (R12578, EC 1.11.1.27). Catalysed by glutaredoxin/glutathione-dependent peroxiredoxin: AB3X07_16815.
  L-Fuculose 1-phosphate <=> Glycerone phosphate. L-Fuculose 1-phosphate <=> Glycerone phosphate + (S)-Lactaldehyde (R02262, EC 4.1.2.17). Catalysed by L-fuculose-phosphate aldolase: AB3X07_08685.
  L-Fucose <=> L-Fucono-1,5-lactone. L-Fucose + NAD+ <=> L-Fucono-1,5-lactone + NADH + H+ (R08926, EC 1.1.1.122). Catalysed by D-threo-aldose 1-dehydrogenase: AB3X07_21245.
  Nitroalkane <=> Nitrite. Ethylnitronate + Oxygen + Reduced FMN <=> Acetaldehyde + Nitrite + FMN + H2O (R00025, EC 1.13.12.16). Catalysed by nitronate monooxygenase: AB3X07_16010.
  Peptide <=> L-Proline. Peptide + H2O <=> L-Proline + Peptide (R00135, EC 3.4.11.5). Catalysed by proline iminopeptidase: pip (AB3X07_18200).
  4-Hydroxy-2-oxoglutarate <=> Glyoxylate. 4-Hydroxy-2-oxoglutarate <=> Pyruvate + Glyoxylate (R00470, EC 4.1.3.42). Catalysed by 2-dehydro-3-deoxyphosphogluconate aldolase / (4S)-4-hydroxy-2-oxoglutarate aldolase: AB3X07_13240.
  L-Asparagine <=> L-Aspartate. L-Asparagine + H2O <=> L-Aspartate + Ammonia (R00485, EC 3.5.1.1). Catalysed by L-asparaginase: AB3X07_18085; L-asparaginase / beta-aspartyl-peptidase: AB3X07_01625.
  L-Asparagine <=> L-Aspartate. ATP + L-Aspartate + L-Glutamine + H2O <=> AMP + Diphosphate + L-Asparagine + L-Glutamate (R00578, EC 6.3.5.4). Catalysed by asparagine synthase (glutamine-hydrolysing): AB3X07_07865, asnB (AB3X07_08635).
  ITP <=> IMP. ITP + H2O <=> IMP + Diphosphate (R00720, EC 3.6.1.66). Catalysed by XTP/dITP diphosphohydrolase: rdgB; nucleoside triphosphate diphosphatase: mazG.
  ITP <=> IDP. ATP + IDP <=> ADP + ITP (R00722, EC 2.7.4.6). Catalysed by nucleoside-diphosphate kinase: ndk.
  Ethanol <=> Acetaldehyde. Ethanol + NADP+ <=> Acetaldehyde + NADPH + H+ (R00746, EC 1.1.1.2). Catalysed by alcohol dehydrogenase (NADP+): AB3X07_02745.
  Ethanol <=> Acetaldehyde. Ethanol + NAD+ <=> Acetaldehyde + NADH + H+ (R00754, EC 1.1.1.1). Catalysed by S-(hydroxymethyl)glutathione dehydrogenase / alcohol dehydrogenase: AB3X07_04035, AB3X07_04535; alcohol dehydrogenase, propanol-preferring: adhP.
  D-Ribose <=> D-Ribose 5-phosphate. ATP + D-Ribose <=> ADP + D-Ribose 5-phosphate (R01051, EC 2.7.1.15). Catalysed by ribokinase: AB3X07_18500.
  ADP-ribose <=> D-Ribose 5-phosphate. ADP-ribose + H2O <=> AMP + D-Ribose 5-phosphate (R01054, EC 3.6.1.13, 3.6.1.-). Catalysed by ADP-ribose diphosphatase: AB3X07_18185; ADP compounds hydrolase: nudE (AB3X07_06985).
  O-Acetyl-L-homoserine <=> L-Homocysteine. O-Acetyl-L-homoserine + Hydrogen sulfide <=> L-Homocysteine + Acetate (R01287, EC 2.5.1.49). Catalysed by O-acetylhomoserine (thiol)-lyase: AB3X07_06325.
  2-Oxosuccinamate <=> Oxaloacetate. 2-Oxosuccinamate + H2O <=> Oxaloacetate + Ammonia (R00348, EC 3.5.1.3). Catalysed by omega-amidase: AB3X07_13320.
  5-Methylcytosine <=> Thymine. 5-Methylcytosine + H2O <=> Thymine + Ammonia (R01411, EC 3.5.4.1). Catalysed by cytosine/creatinine deaminase: AB3X07_03985.
  1,4-beta-D-Xylan <=> D-Xylose. D-Xylose + 1,4-beta-D-Xylan <=> 1,4-beta-D-Xylan + H2O (R01433, EC 3.2.1.37). Catalysed by xylan 1,4-beta-xylosidase: AB3X07_15270, AB3X07_22705.
  D-Xylose <=> D-Xylonolactone. D-Xylose + NAD+ <=> D-Xylonolactone + NADH + H+ (R01429, EC 1.1.1.175). Catalysed by D-xylose 1-dehydrogenase: AB3X07_16150.
  D-Xylose <=> D-Xylulose (R01432, EC 5.3.1.5). Catalysed by xylose isomerase: xylA.
  Cob(I)alamin <=> Cobamide coenzyme. ATP + Cob(I)alamin <=> Triphosphate + Cobamide coenzyme (R01492, EC 2.5.1.17). Catalysed by cob(I)alamin adenosyltransferase: AB3X07_18355.
  Deoxycytidine <=> dCMP. dCMP + H2O <=> Deoxycytidine + Orthophosphate (R01664, EC 3.1.3.5, 3.1.3.-). Catalysed by 5'-nucleotidase: AB3X07_09585; 5'/3'-nucleotidase: surE; pyrimidine 5'-nucleotidase: yjjG.
  Pyridoxal <=> Pyridoxine. Pyridoxine + NADP+ <=> Pyridoxal + NADPH + H+ (R01708, EC 1.1.1.65). Catalysed by pyridoxine 4-dehydrogenase: AB3X07_22625.
  Pyridoxal <=> Pyridoxamine. Pyridoxamine + H2O + Oxygen <=> Pyridoxal + Ammonia + Hydrogen peroxide (R01710, EC 1.4.3.5). Catalysed by pyridoxamine 5'-phosphate oxidase: pdxH.
  Pyridoxal <=> Pyridoxine. Pyridoxine + Oxygen <=> Pyridoxal + Hydrogen peroxide (R01711, EC 1.4.3.5). Catalysed by pyridoxamine 5'-phosphate oxidase: pdxH.
  (R)-S-Lactoylglutathione <=> (R)-Lactate. (R)-S-Lactoylglutathione + H2O <=> Glutathione + (R)-Lactate (R01736, EC 3.1.2.6). Catalysed by hydroxyacylglutathione hydrolase: gloB (AB3X07_17350).
  2-Keto-D-gluconic acid <=> D-Gluconic acid. D-Gluconic acid + NADP+ <=> 2-Keto-D-gluconic acid + NADPH + H+ (R01739, EC 1.1.1.215). Catalysed by glyoxylate/hydroxypyruvate/2-ketogluconate reductase: AB3X07_15055.
  O-Acetyl-L-homoserine <=> L-Homoserine. Acetyl-CoA + L-Homoserine <=> CoA + O-Acetyl-L-homoserine (R01776, EC 2.3.1.31). Catalysed by homoserine O-acetyltransferase/O-succinyltransferase: AB3X07_07155, AB3X07_13375.
  O-Acetyl-L-homoserine <=> L-Homocysteine. O-Acetyl-L-homoserine + Thiosulfate + Thioredoxin + H+ <=> L-Homocysteine + Sulfite + Thioredoxin disulfide + Acetate (R02026). Catalysed by cystathionine gamma-synthase: AB3X07_07160; O-acetylhomoserine (thiol)-lyase: AB3X07_06325.
  Imidazole-4-acetaldehyde <=> Imidazole-4-acetate. Imidazole-4-acetaldehyde + NAD+ + H2O <=> Imidazole-4-acetate + NADH + H+ (R04065, EC 1.2.1.3). Catalysed by aldehyde dehydrogenase (NAD+): AB3X07_08705.
  N-Methylhistamine <=> Methylimidazole acetaldehyde. N-Methylhistamine + H2O + Oxygen <=> Methylimidazole acetaldehyde + Ammonia + Hydrogen peroxide (R04674, EC 1.4.3.4). Catalysed by monoamine oxidase: AB3X07_05075.
  Arachidonate <=> Phosphatidylcholine. Phosphatidylcholine + H2O <=> 1-Acyl-sn-glycero-3-phosphocholine + Arachidonate (R01317, EC 3.1.1.4). Catalysed by phospholipase A1/A2: AB3X07_09110.
  Nicotinamide-beta-riboside <=> Nicotinamide D-ribonucleotide. Nicotinamide D-ribonucleotide + H2O <=> Nicotinamide-beta-riboside + Orthophosphate (R02323, EC 3.1.3.5). Catalysed by 5'-nucleotidase: AB3X07_09585; 5'/3'-nucleotidase: surE.
  Nicotinamide D-ribonucleotide <=> NAD+. NAD+ + H2O <=> AMP + Nicotinamide D-ribonucleotide (R00103, EC 3.6.1.22, 3.6.1.9). Catalysed by NAD+ diphosphatase: nudC; nucleoside triphosphate diphosphatase: mazG.
  Nicotinamide D-ribonucleotide <=> NAD+. ATP + Nicotinamide D-ribonucleotide <=> Diphosphate + NAD+ (R00137, EC 2.7.7.1, 2.7.7.18). Catalysed by nicotinate-nucleotide adenylyltransferase: nadD; bifunctional NMN adenylyltransferase/nudix hydrolase: AB3X07_04175.
  Nicotinamide D-ribonucleotide <=> Nicotinamide. Nicotinamide D-ribonucleotide + Diphosphate <=> Nicotinamide + 5-Phospho-alpha-D-ribose 1-diphosphate (R01271, EC 2.4.2.12). Catalysed by nicotinamide phosphoribosyltransferase: AB3X07_04180.
  Nicotinamide D-ribonucleotide <=> Nicotinate D-ribonucleotide. Nicotinamide D-ribonucleotide + H2O <=> Nicotinate D-ribonucleotide + Ammonia (R02322, EC 3.5.1.42). Catalysed by nicotinamide-nucleotide amidase: AB3X07_12590.
  2,4-Diketo-3-deoxy-L-fuconate <=> (S)-Lactate. 2,4-Diketo-3-deoxy-L-fuconate + H2O <=> (S)-Lactate + Pyruvate (R10691, EC 3.7.1.26). Catalysed by 2,4-didehydro-3-deoxy-L-rhamnonate hydrolase: AB3X07_21230.
  Deoxyuridine <=> dUMP. ATP + Deoxyuridine <=> ADP + dUMP (R02099, EC 2.7.1.21). Catalysed by thymidine kinase: AB3X07_22830.
  Deoxyuridine <=> dUMP. dUMP + H2O <=> Deoxyuridine + Orthophosphate (R02102, EC 3.1.3.5, 3.1.3.-). Catalysed by 5'-nucleotidase: AB3X07_09585; 5'/3'-nucleotidase: surE; pyrimidine 5'-nucleotidase: yjjG.
  (R)-S-Lactoylglutathione <=> Methylglyoxal. (R)-S-Lactoylglutathione <=> Glutathione + Methylglyoxal (R02530, EC 4.4.1.5). Catalysed by lactoylglutathione lyase: AB3X07_05045.
  beta-D-Fructose 6-phosphate <=> alpha-D-Glucose 6-phosphate. alpha-D-Glucose 6-phosphate <=> beta-D-Fructose 6-phosphate (R02740, EC 5.3.1.9). Catalysed by glucose-6-phosphate isomerase: pgi.
  2-Deoxy-D-ribose 5-phosphate <=> Deoxyribose. 2-Deoxy-D-ribose 5-phosphate + ADP <=> Deoxyribose + ATP (R02750, EC 2.7.1.15). Catalysed by ribokinase: AB3X07_18500.
  3-Oxoacyl-[acyl-carrier protein] <=> (3R)-3-Hydroxyacyl-[acyl-carrier protein]. (3R)-3-Hydroxyacyl-[acyl-carrier protein] + NADP+ <=> 3-Oxoacyl-[acyl-carrier protein] + NADPH + H+ (R02767, EC 1.1.1.100). Catalysed by 3-oxoacyl-[acyl-carrier protein] reductase: AB3X07_02520, AB3X07_16610, fabG, AB3X07_21390.
  (3R)-3-Hydroxyacyl-[acyl-carrier protein] <=> trans-2,3-Dehydroacyl-[acyl-carrier protein]. (3R)-3-Hydroxyacyl-[acyl-carrier protein] <=> trans-2,3-Dehydroacyl-[acyl-carrier protein] + H2O (R10208, EC 4.2.1.59). Catalysed by 3-hydroxyacyl-[acyl-carrier protein] dehydratase / trans-2-decenoyl-[acyl-carrier protein] isomerase: fabA; 3-hydroxyacyl-[acyl-carrier-protein] dehydratase: fabZ.
  UDP-N-acetylmuramoyl-L-alanyl-gamma-D-glutamyl-L-lysine <=> UDPMurNAc(oyl-L-Ala-D-gamma-Glu-L-Lys-D-Ala-D-Ala). ATP + UDP-N-acetylmuramoyl-L-alanyl-gamma-D-glutamyl-L-lysine + D-Alanyl-D-alanine <=> ADP + Orthophosphate + UDPMurNAc(oyl-L-Ala-D-gamma-Glu-L-Lys-D-Ala-D-Ala) (R04573, EC 6.3.2.10). Catalysed by UDP-N-acetylmuramoyl-tripeptide--D-alanyl-D-alanine ligase: murF.
  UDPMurNAc(oyl-L-Ala-D-gamma-Glu-L-Lys-D-Ala-D-Ala) <=> MurAc(oyl-L-Ala-D-gamma-Glu-L-Lys-D-Ala-D-Ala)-diphospho-undecaprenol. UDPMurNAc(oyl-L-Ala-D-gamma-Glu-L-Lys-D-Ala-D-Ala) + di-trans,poly-cis-Undecaprenyl phosphate <=> UMP + MurAc(oyl-L-Ala-D-gamma-Glu-L-Lys-D-Ala-D-Ala)-diphospho-undecaprenol (R05629, EC 2.7.8.13). Catalysed by phospho-N-acetylmuramoyl-pentapeptide-transferase: mraY.
  MurAc(oyl-L-Ala-D-gamma-Glu-L-Lys-D-Ala-D-Ala)-diphospho-undecaprenol <=> Undecaprenyl-diphospho-N-acetylmuramoyl-(N-acetylglucosamine)-L-alanyl-gamma-D-glutamyl-L-lysyl-D-alanyl-D-alanine. MurAc(oyl-L-Ala-D-gamma-Glu-L-Lys-D-Ala-D-Ala)-diphospho-undecaprenol + UDP-N-acetyl-alpha-D-glucosamine <=> Undecaprenyl-diphospho-N-acetylmuramoyl-(N-acetylglucosamine)-L-alanyl-gamma-D-glutamyl-L-lysyl-D-alanyl-D-alanine + UDP (R05662, EC 2.4.1.227). Catalysed by UDP-N-acetylglucosamine--N-acetylmuramyl-(pentapeptide) pyrophosphoryl-undecaprenol N-acetylglucosamine transferase: murG.
  XTP <=> Xanthosine 5'-phosphate. XTP + H2O <=> Xanthosine 5'-phosphate + Diphosphate (R02720, EC 3.6.1.66). Catalysed by XTP/dITP diphosphohydrolase: rdgB.
  Tropine <=> Tropinone. Tropine + NADP+ <=> Tropinone + NADPH + H+ (R02832, EC 1.1.1.206). Catalysed by tropinone reductase I: AB3X07_03225.
  5-Hydroxyindoleacetaldehyde <=> Serotonin. Serotonin + H2O + Oxygen <=> 5-Hydroxyindoleacetaldehyde + Ammonia + Hydrogen peroxide (R02908, EC 1.4.3.4). Catalysed by monoamine oxidase: AB3X07_05075.
  Pantetheine <=> Pantetheine 4'-phosphate. ATP + Pantetheine <=> ADP + Pantetheine 4'-phosphate (R02971, EC 2.7.1.33). Catalysed by type III pantothenate kinase: AB3X07_21660.
  UDP-N-acetylmuramoyl-L-alanine <=> UDP-N-acetylmuramate. ATP + UDP-N-acetylmuramate + L-Alanine <=> ADP + Orthophosphate + UDP-N-acetylmuramoyl-L-alanine (R03193, EC 6.3.2.8). Catalysed by UDP-N-acetylmuramate--alanine ligase: murC (AB3X07_18755).
  O-Acetyl-L-homoserine <=> L-Cystathionine. O-Acetyl-L-homoserine + L-Cysteine <=> L-Cystathionine + Acetate (R03217, EC 2.5.1.48). Catalysed by cystathionine gamma-synthase: AB3X07_07160.
  4-Trimethylammoniobutanal <=> 4-Trimethylammoniobutanoate. 4-Trimethylammoniobutanal + NAD+ + H2O <=> 4-Trimethylammoniobutanoate + NADH + H+ (R03283, EC 1.2.1.3). Catalysed by aldehyde dehydrogenase (NAD+): AB3X07_08705.
  2-Carboxy-2,5-dihydro-5-oxofuran-2-acetate <=> 3-Carboxy-cis,cis-muconate (R03307, EC 5.5.1.2). Catalysed by 3-carboxy-cis,cis-muconate cycloisomerase: AB3X07_02450.
  3-Carboxy-cis,cis-muconate <=> 3,4-Dihydroxybenzoate. 3,4-Dihydroxybenzoate + Oxygen <=> 3-Carboxy-cis,cis-muconate (R01631, EC 1.13.11.3). Catalysed by protocatechuate 3,4-dioxygenase, alpha subunit: pcaG (AB3X07_02445); protocatechuate 3,4-dioxygenase, beta subunit: pcaH (AB3X07_02440).
  2-Carboxy-2,5-dihydro-5-oxofuran-2-acetate <=> 2-Oxo-2,3-dihydrofuran-5-acetate. 2-Carboxy-2,5-dihydro-5-oxofuran-2-acetate <=> 2-Oxo-2,3-dihydrofuran-5-acetate + CO2 (R03470, EC 4.1.1.44). Catalysed by 4-carboxymuconolactone decarboxylase: pcaC (AB3X07_02455), AB3X07_02630.
  3'-AMP <=> Adenosine. 3'-AMP + H2O <=> Adenosine + Orthophosphate (R01562, EC 3.1.3.6). Catalysed by 5'/3'-nucleotidase: surE.
  3'-UMP <=> Uridine. 3'-UMP + H2O <=> Uridine + Orthophosphate (R01877, EC 3.1.3.6). Catalysed by 5'/3'-nucleotidase: surE.
  Carbamate <=> Carbamoyl phosphate. ATP + Carbamate <=> ADP + Carbamoyl phosphate (R01395, EC 6.3.5.5). Catalysed by carbamoyl-phosphate synthase large subunit: carB; carbamoyl-phosphate synthase small subunit: carA.
  D-Allose 6-phosphate <=> D-Allulose 6-phosphate (R09030, EC 5.3.1.6). Catalysed by ribose 5-phosphate isomerase B: AB3X07_00570.
  L-Selenocysteine <=> L-Alanine + Hydrogen selenide. L-Selenocysteine + Reduced acceptor <=> Hydrogen selenide + L-Alanine + Acceptor (R03599, EC 4.4.1.16). Catalysed by cysteine desulfurase / selenocysteine lyase: AB3X07_07685.
  Linoleate <=> Phosphatidylcholine. Phosphatidylcholine + H2O <=> 1-Acyl-sn-glycero-3-phosphocholine + Linoleate (R07064, EC 3.1.1.4). Catalysed by phospholipase A1/A2: AB3X07_09110.
  Glutaminyl-tRNA <=> L-Glutamine. ATP + L-Glutamine + tRNA(Gln) <=> AMP + Diphosphate + Glutaminyl-tRNA (R03652, EC 6.1.1.18). Catalysed by glutaminyl-tRNA synthetase: AB3X07_18280.
  2-Dehydro-3-deoxy-L-fuconate <=> L-Fuconate. L-Fuconate <=> 2-Dehydro-3-deoxy-L-fuconate + H2O (R03688, EC 4.2.1.68). Catalysed by L-fuconate dehydratase: AB3X07_21225.
  Aminoacetone <=> Methylglyoxal. Aminoacetone + H2O + Oxygen <=> Methylglyoxal + Ammonia + Hydrogen peroxide (R02529, EC 1.4.3.4). Catalysed by monoamine oxidase: AB3X07_05075.
  Phylloquinone <=> Phylloquinol. Phylloquinone + NADH + H+ <=> Phylloquinol + NAD+ (R03816, EC 1.6.5.2). Catalysed by NAD(P)H dehydrogenase (quinone): AB3X07_00580, AB3X07_20165; NAD(P)H dehydrogenase (quinone): wrbA, AB3X07_19910; NAD(P)H dehydrogenase (quinone): AB3X07_22905.
  Glutaminyl-tRNA <=> L-Glutamyl-tRNA(Gln). Glutaminyl-tRNA + L-Glutamate + Orthophosphate + ADP <=> L-Glutamyl-tRNA(Gln) + L-Glutamine + ATP + H2O (R03905, EC 6.3.5.7). Catalysed by aspartyl-tRNA(Asn)/glutamyl-tRNA(Gln) amidotransferase subunit A: AB3X07_05735.
  3'-CMP <=> Cytidine. 3'-CMP + H2O <=> Cytidine + Orthophosphate (R02370, EC 3.1.3.6). Catalysed by 5'/3'-nucleotidase: surE.
  3-Hydroxyisovaleryl-CoA <=> 3-Methylcrotonyl-CoA. 3-Hydroxyisovaleryl-CoA <=> 3-Methylcrotonyl-CoA + H2O (R04137, EC 4.2.1.17). Catalysed by 3-hydroxyacyl-CoA dehydrogenase / enoyl-CoA hydratase / 3-hydroxybutyryl-CoA epimerase: AB3X07_15900.
  Globoside <=> alpha-D-Galactosyl-(1->4)-beta-D-galactosyl-(1->4)-beta-D-glucosyl-(1<->1)-ceramide. alpha-D-Galactosyl-(1->4)-beta-D-galactosyl-(1->4)-beta-D-glucosyl-(1<->1)-ceramide + N-Acetyl-D-galactosamine <=> Globoside + H2O (R04184, EC 3.2.1.52). Catalysed by hexosaminidase: AB3X07_06945.
  (2S,3S)-3-Hydroxy-2-methylbutanoyl-CoA <=> 2-Methylacetoacetyl-CoA. (2S,3S)-3-Hydroxy-2-methylbutanoyl-CoA + NAD+ <=> 2-Methylacetoacetyl-CoA + NADH + H+ (R04203, EC 1.1.1.35). Catalysed by 3-hydroxyacyl-CoA dehydrogenase / enoyl-CoA hydratase / 3-hydroxybutyryl-CoA epimerase: AB3X07_15900.
  (2S,3S)-3-Hydroxy-2-methylbutanoyl-CoA <=> 2-Methylbut-2-enoyl-CoA. (2S,3S)-3-Hydroxy-2-methylbutanoyl-CoA <=> 2-Methylbut-2-enoyl-CoA + H2O (R04204, EC 4.2.1.17). Catalysed by 3-hydroxyacyl-CoA dehydrogenase / enoyl-CoA hydratase / 3-hydroxybutyryl-CoA epimerase: AB3X07_15900.
  O-1-Alk-1-enyl-2-acyl-sn-glycero-3-phosphoethanolamine <=> 1-Alkenyl-2-acylglycerol. O-1-Alk-1-enyl-2-acyl-sn-glycero-3-phosphoethanolamine + H2O <=> 1-Alkenyl-2-acylglycerol + Ethanolamine phosphate (R07381, EC 3.1.4.3). Catalysed by phospholipase C: AB3X07_06025, AB3X07_06435.
  N-Acetyl-D-galactosaminyl-(N-acetylneuraminyl)-D-galactosyl-D-glucosylceramide <=> GM3. N-Acetyl-D-galactosaminyl-(N-acetylneuraminyl)-D-galactosyl-D-glucosylceramide + H2O <=> GM3 + N-Acetyl-D-galactosamine (R04586, EC 3.2.1.52). Catalysed by hexosaminidase: AB3X07_06945.
  5-Hydroxyindoleacetaldehyde <=> 5-Hydroxyindoleacetate. 5-Hydroxyindoleacetaldehyde + NAD+ + H2O <=> 5-Hydroxyindoleacetate + H+ + NADH (R04903, EC 1.2.1.3). Catalysed by aldehyde dehydrogenase (NAD+): AB3X07_08705.
  5-Hydroxykynurenamine <=> 4,6-Dihydroxyquinoline. 5-Hydroxykynurenamine + H2O + Oxygen <=> 4,6-Dihydroxyquinoline + Ammonia + Hydrogen peroxide + H2O (R04908, EC 1.4.3.4). Catalysed by monoamine oxidase: AB3X07_05075.
  Se-Methyl-L-selenocysteine <=> Methaneselenol. Se-Methyl-L-selenocysteine + H2O <=> Pyruvate + Ammonia + Methaneselenol (R09366, EC 4.4.1.1). Catalysed by cystathionine gamma-lyase: AB3X07_19405.
  L-Selenocysteine <=> L-Selenocystathionine. O-Phosphorylhomoserine + L-Selenocysteine <=> L-Selenocystathionine + Orthophosphate (R04944, EC 2.5.1.48). Catalysed by cystathionine gamma-synthase: AB3X07_07160.
  Selenohomocysteine <=> L-Selenomethionine. Selenohomocysteine + 5-Methyltetrahydropteroyltri-L-glutamate <=> L-Selenomethionine + Tetrahydropteroyltri-L-glutamate (R09365, EC 2.1.1.13, 2.1.1.14). Catalysed by 5-methyltetrahydrofolate--homocysteine methyltransferase: metH, AB3X07_09540; 5-methyltetrahydropteroyltriglutamate--homocysteine methyltransferase: metE.
  L-Selenomethionine <=> Methaneselenol. L-Selenomethionine + H2O <=> Methaneselenol + Ammonia + 2-Oxobutanoate (R04770, EC 4.4.1.1). Catalysed by cystathionine gamma-lyase: AB3X07_19405.
  L-Selenomethionine <=> Selenomethionyl-tRNA(Met). ATP + L-Selenomethionine + tRNA(Met) <=> AMP + Diphosphate + Selenomethionyl-tRNA(Met) (R04773, EC 6.1.1.10). Catalysed by methionyl-tRNA synthetase: metG (AB3X07_15425).
  L-Selenocysteine <=> L-Selenocystathionine. O-Succinyl-L-homoserine + L-Selenocysteine <=> L-Selenocystathionine + Succinate (R04946, EC 2.5.1.48). Catalysed by cystathionine gamma-synthase: AB3X07_07160.
  GA2 <=> Lactosylceramide. GA2 + H2O <=> Lactosylceramide + N-Acetyl-D-galactosamine (R03492, EC 3.2.1.52). Catalysed by hexosaminidase: AB3X07_06945.
  Guanosine 3'-phosphate <=> Guanosine. Guanosine 3'-phosphate + H2O <=> Guanosine + Orthophosphate (R02148, EC 3.1.3.6). Catalysed by 5'/3'-nucleotidase: surE.
  trans-3-Chloroacrylic acid <=> trans-3-Chloroallyl aldehyde. trans-3-Chloroallyl aldehyde + H2O <=> trans-3-Chloroacrylic acid + 2 H+ (R05237, EC 1.2.1.3). Catalysed by aldehyde dehydrogenase (NAD+): AB3X07_08705.
  trans-3-Chloroallyl aldehyde <=> trans-3-Chloro-2-propene-1-ol. trans-3-Chloro-2-propene-1-ol + NAD+ <=> trans-3-Chloroallyl aldehyde + NADH + H+ (R05233, EC 1.1.1.1). Catalysed by S-(hydroxymethyl)glutathione dehydrogenase / alcohol dehydrogenase: AB3X07_04035, AB3X07_04535; alcohol dehydrogenase, propanol-preferring: adhP.
  cis-3-Chloroacrylic acid <=> cis-3-Chloroallyl aldehyde. cis-3-Chloroallyl aldehyde + H2O <=> cis-3-Chloroacrylic acid + 2 H+ (R05238, EC 1.2.1.3). Catalysed by aldehyde dehydrogenase (NAD+): AB3X07_08705.
  cis-3-Chloroallyl aldehyde <=> cis-3-Chloro-2-propene-1-ol. cis-3-Chloro-2-propene-1-ol + NAD+ <=> cis-3-Chloroallyl aldehyde + NADH + H+ (R05234, EC 1.1.1.1). Catalysed by S-(hydroxymethyl)glutathione dehydrogenase / alcohol dehydrogenase: AB3X07_04035, AB3X07_04535; alcohol dehydrogenase, propanol-preferring: adhP.
  Chloroacetic acid <=> Chloroacetaldehyde. Chloroacetaldehyde + NAD+ + H2O <=> Chloroacetic acid + NADH + H+ (R05286, EC 1.2.1.3). Catalysed by aldehyde dehydrogenase (NAD+): AB3X07_08705.
  cis-2-Chloro-4-carboxymethylenebut-2-en-1,4-olide <=> 2-Chloromaleylacetate. cis-2-Chloro-4-carboxymethylenebut-2-en-1,4-olide + H2O <=> 2-Chloromaleylacetate (R05511, EC 3.1.1.45). Catalysed by carboxymethylenebutenolidase: AB3X07_15135.
  L-Allothreonine <=> Glycine. L-Allothreonine <=> Glycine + Acetaldehyde (R06171, EC 4.1.2.48). Catalysed by threonine aldolase: AB3X07_20840.
  1-(1-Alkenyl)-sn-glycero-3-phosphoethanolamine <=> O-1-Alk-1-enyl-2-acyl-sn-glycero-3-phosphoethanolamine. O-1-Alk-1-enyl-2-acyl-sn-glycero-3-phosphoethanolamine + H2O <=> 1-(1-Alkenyl)-sn-glycero-3-phosphoethanolamine + Carboxylate (R07379, EC 3.1.1.4). Catalysed by phospholipase A1/A2: AB3X07_09110.
  4-Fluoromuconolactone <=> 2-Maleylacetate. 4-Fluoromuconolactone + H2O <=> 2-Maleylacetate + Hydrofluoric acid (R08121, EC 3.1.1.45). Catalysed by carboxymethylenebutenolidase: AB3X07_15135.
  Linamarin <=> Acetone cyanohydrin. Linamarin + H2O <=> Acetone cyanohydrin + beta-D-Glucose (R10040, EC 3.2.1.21). Catalysed by beta-glucosidase: AB3X07_02910, AB3X07_06935, AB3X07_08370, AB3X07_12350, AB3X07_13960, AB3X07_22700.
  2-Dehydro-3-deoxy-L-fuconate <=> 2,4-Diketo-3-deoxy-L-fuconate. 2-Dehydro-3-deoxy-L-fuconate + NAD+ <=> 2,4-Diketo-3-deoxy-L-fuconate + NADH + H+ (R10690, EC 1.1.1.434). Catalysed by 2-dehydro-3-deoxy-L-fuconate 4-dehydrogenase: AB3X07_21235.
  (S)-2-Aminobutanoate <=> 2-Oxobutanoate. (S)-2-Aminobutanoate + 2-Oxoglutarate <=> 2-Oxobutanoate + L-Glutamate (R10991, EC 2.6.1.42). Catalysed by branched-chain amino acid aminotransferase: AB3X07_18100.
  (S)-2-Aminobutanoate <=> gamma-L-Glutamyl-L-2-aminobutyrate. ATP + L-Glutamate + (S)-2-Aminobutanoate <=> ADP + Orthophosphate + gamma-L-Glutamyl-L-2-aminobutyrate (R10993, EC 6.3.2.2). Catalysed by glutamate---cysteine ligase: AB3X07_04435.
  gamma-L-Glutamyl-L-2-aminobutyrate <=> Ophthalmate. ATP + gamma-L-Glutamyl-L-2-aminobutyrate + Glycine <=> ADP + Orthophosphate + Ophthalmate (R10994, EC 6.3.2.3). Catalysed by glutathione synthase: gshB.
  Oxamate <=> Oxalate. Oxamate + H2O <=> Oxalate + Ammonia (R11617, EC 3.5.1.126). Catalysed by oxamate amidohydrolase: AB3X07_05740.
  H. pylori KDO2-lipid IVA <=> Stearoyl-KDO2-lipid IVA. Octadecanoyl-[acyl-carrier protein] + H. pylori KDO2-lipid IVA <=> Stearoyl-KDO2-lipid IVA + Acyl-carrier protein (R12193, EC 2.3.1.-). Catalysed by Kdo2-lipid IVA lauroyltransferase/acyltransferase: AB3X07_03335, AB3X07_04795.
  UDP-N-acetylmuramoyl-L-alanine <=> UDP-N-acetyl-alpha-D-muramoyl-L-alanyl-L-glutamate. ATP + UDP-N-acetylmuramoyl-L-alanine + L-Glutamate <=> ADP + Orthophosphate + UDP-N-acetyl-alpha-D-muramoyl-L-alanyl-L-glutamate (R12272, EC 6.3.2.53). Catalysed by UDP-N-acetylmuramoyl-L-alanine---L-glutamate ligase: murD (AB3X07_07780).
  UDP-N-acetyl-alpha-D-muramoyl-L-alanyl-L-glutamate <=> UDP-N-acetylmuramoyl-L-alanyl-D-glutamate. ATP + UDP-N-acetyl-alpha-D-muramoyl-L-alanyl-L-glutamate + H2O <=> AMP + Diphosphate + UDP-N-acetylmuramoyl-L-alanyl-D-glutamate (R12271, EC 5.1.1.23). Catalysed by UDP-N-acetyl-alpha-D-muramoyl-L-alanyl-L-glutamate epimerase: murL (AB3X07_07775).
  Daidzin <=> Daidzein. Daidzin + H2O <=> Daidzein + beta-D-Glucose (R13051, EC 3.2.1.21). Catalysed by beta-glucosidase: AB3X07_02910, AB3X07_06935, AB3X07_08370, AB3X07_12350, AB3X07_13960, AB3X07_22700.
  Acyl-[acyl-carrier protein] + Malonyl-[acyl-carrier protein] <=> 3-Oxoacyl-[acyl-carrier protein] + CO2 + Acyl-carrier protein (R02768, EC 2.3.1.179, 2.3.1.41). Catalysed by 3-oxoacyl-[acyl-carrier-protein] synthase I: fabB, AB3X07_22045; 3-oxoacyl-[acyl-carrier-protein] synthase II: fabF.

[Other genes on the map]
  petA (AB3X07_14565): (GenBank) ubiquinol-cytochrome c reductase iron-sulfur subunit [K00411; EC 7.1.1.8]
  cydX (AB3X07_13400): (GenBank) cytochrome bd-I oxidase subunit CydX [K00424; EC 7.1.1.7]
  AB3X07_15465: acyl-CoA desaturase [K00507; EC 1.14.19.1]
  AB3X07_22880: acyl-CoA desaturase [K00507; EC 1.14.19.1]
  atpB (AB3X07_19680): F-type H+-transporting ATPase subunit a [K02108]
  atpE (AB3X07_19675): F-type H+-transporting ATPase subunit c [K02110]
  atpA (AB3X07_19660): (GenBank) F0F1 ATP synthase subunit alpha [K02111; EC 7.1.2.2, 7.2.2.1]
  atpD (AB3X07_19650): (GenBank) F0F1 ATP synthase subunit beta [K02112; EC 7.1.2.2, 7.2.2.1]
  AB3X07_19645: F0F1 ATP synthase subunit epsilon [K02114]
  atpG (AB3X07_19655): F-type H+-transporting ATPase subunit gamma [K02115]
  ctaD (AB3X07_02805): (GenBank) cytochrome c oxidase subunit I [K02274; EC 7.1.1.9]
  coxB (AB3X07_02800): (GenBank) cytochrome c oxidase subunit II [K02275; EC 7.1.1.9]
  AB3X07_02820: cytochrome c oxidase subunit 3 [K02276; EC 7.1.1.9]
  cyoC (AB3X07_16230): cytochrome o ubiquinol oxidase subunit III [K02299]
  cyoD (AB3X07_16225): cytochrome o ubiquinol oxidase subunit IV [K02300]
  AB3X07_03300: O-antigen ligase family protein [K02847; EC 2.4.99.26]
  AB3X07_18785: peptidoglycan D,D-transpeptidase FtsI family protein [K03587; EC 3.4.16.4]
  mtgA (AB3X07_07120): (GenBank) monofunctional biosynthetic peptidoglycan transglycosylase [K03814; EC 2.4.99.28]
  AB3X07_02420: Rieske 2Fe-2S domain-containing protein [K03862; EC 1.14.13.82]
  AB3X07_03185: NAD(P)/FAD-dependent oxidoreductase [K03885; EC 1.6.5.9]
  mrcB (AB3X07_06670): (GenBank) penicillin-binding protein 1B [K05365; EC 2.4.99.28, 3.4.16.4]
  AB3X07_05375: penicillin-binding protein 1A [K05366; EC 2.4.99.28, 3.4.16.4]
  pbpC (AB3X07_16825): (GenBank) penicillin-binding protein 1C [K05367; EC 2.4.99.28]
  mrdA (AB3X07_04075): (GenBank) penicillin-binding protein 2 [K05515; EC 3.4.16.4]
  AB3X07_04120: D-alanyl-D-alanine carboxypeptidase family protein [K07258; EC 3.4.16.4]
  AB3X07_16430: M15 family metallopeptidase [K07260; EC 3.4.17.14]

This pathway is Metabolic pathways - Xanthomonas medicagonis.
KEGG pathway xmd01100

[Modules complete in this genome]
  Valine/isoleucine biosynthesis, pyruvate => valine / 2-oxobutanoate => isoleucine (M00019)
  Shikimate pathway, phosphoenolpyruvate + erythrose-4P => chorismate (M00022)
  Tryptophan biosynthesis, chorismate => tryptophan (M00023)
  Phenylalanine biosynthesis, chorismate => phenylpyruvate => phenylalanine (M00024)
  Tyrosine biosynthesis, chorismate => HPP => tyrosine (M00025)
  Riboflavin biosynthesis, plants and bacteria, GTP => riboflavin/FMN/FAD (M00125)
  Tetrahydrofolate biosynthesis, GTP => THF (M00126)
  Histidine biosynthesis, PRPP => histidine (M00026)
  Ornithine biosynthesis, glutamate => ornithine (M00028)
  De novo purine biosynthesis, PRPP + glutamine => IMP (M00048)
  Adenine ribonucleotide biosynthesis, IMP => ADP,ATP (M00049)
  Guanine ribonucleotide biosynthesis, IMP => GDP,GTP (M00050)
  Pyrimidine ribonucleotide biosynthesis, UMP => UDP/UTP,CDP/CTP (M00052)
  Deoxyribonucleotide biosynthesis, ADP/GDP/CDP/UDP => dATP/dGTP/dCTP/dUTP (M00053)
  Methionine salvage pathway (M00034)
  Leucine degradation, leucine => acetoacetate + acetyl-CoA (M00036)
  beta-Oxidation, acyl-CoA synthesis (M00086)
  Glucuronate degradation, glucuronate => pyruvate + glyceraldehyde-3P (M00061)
  CMP-KDO biosynthesis, ribulose-5P => CMP-KDO (M00063)
  Cytochrome bd ubiquinol oxidase (M00153)
  Cysteine biosynthesis, homocysteine + serine => cysteine (M00338)
  Tyrosine degradation, tyrosine => homogentisate (M00044)
  Histidine degradation, histidine => N-formiminoglutamate => glutamate (M00045)
  NADH:quinone oxidoreductase, prokaryotes (M00144)
  Succinate dehydrogenase, prokaryotes (M00149)
  Citrate cycle, first carbon oxidation, oxaloacetate => 2-oxoglutarate (M00010)
  Citrate cycle, second carbon oxidation, 2-oxoglutarate => oxaloacetate (M00011)
  Glyoxylate cycle (M00012)
  Glycolysis, core module involving three-carbon compounds (M00002)
  Pentose phosphate pathway (Pentose phosphate cycle) (M00004)
  PRPP biosynthesis, ribose-5P => PRPP (M00005)
  Pentose phosphate pathway, oxidative phase, glucose-6P => ribulose-5P (M00006)
  Glycolysis (Embden-Meyerhof pathway), glucose => pyruvate (M00001)
  Glutathione biosynthesis, glutamate => glutathione (M00118)
  Pantothenate biosynthesis, valine/L-aspartate => pantothenate (M00119)
  Pentose phosphate pathway, non-oxidative phase, fructose-6P => ribose-5P (M00007)
  Entner-Doudoroff pathway, glucose-6P => glyceraldehyde-3P + pyruvate (M00008)
  Citrate cycle (TCA cycle, Krebs cycle) (M00009)
  Proline biosynthesis, glutamate => proline (M00015)
  Lysine biosynthesis, succinyl-DAP pathway, aspartate => lysine (M00016)
  Threonine biosynthesis, aspartate => homoserine => threonine (M00018)
  Coenzyme A biosynthesis, pantothenate => CoA (M00120)
  Heme biosynthesis, plants and bacteria, glutamate => heme (M00121)
  Biotin biosynthesis, pimeloyl-ACP/CoA => biotin (M00123)
  Assimilatory sulfate reduction, sulfate => H2S (M00176)
  Cytochrome bc1 complex respiratory unit (M00151)
  Cytochrome c oxidase, prokaryotes (M00155)
  UDP-Glc biosynthesis, Glc => UDP-Glc (M00549)
  Galactonate degradation, De Ley-Doudoroff pathway, galactonate => glycerate-3P (M00552)
  Glycine cleavage system (M00621)
  Cytochrome o ubiquinol oxidase (M00417)
  Isoleucine biosynthesis, threonine => 2-oxobutanoate => isoleucine (M00570)
  F-type ATPase, prokaryotes and chloroplasts (M00157)
  Leucine biosynthesis, 2-oxoisovalerate => 2-oxoisocaproate (M00432)
  Fatty acid biosynthesis, initiation (M00082)
  Fatty acid biosynthesis, elongation (M00083)
  CAM (Crassulacean acid metabolism), dark (M00168)
  Pyruvate oxidation, pyruvate => acetyl-CoA (M00307)
  beta-Oxidation (M00087)
  Phosphatidylethanolamine (PE) biosynthesis, PA => PS => PE (M00093)
  Siroheme biosynthesis, glutamyl-tRNA => siroheme (M00846)
  dTDP-L-Rha biosynthesis, Glc-1P => dTDP-L-Rha (M00793)
  Arginine biosynthesis, glutamate => acetylcitrulline => arginine (M00845)
  Lipoic acid biosynthesis, plants and bacteria, octanoyl-ACP => dihydrolipoyl-E2/H (M00881)
  Molybdenum cofactor biosynthesis, GTP => molybdenum cofactor (M00880)
  Pyrimidine deoxyribonucleotide biosynthesis, UDP => dTTP (M00938)
  Proline degradation, proline => glutamate (M00970)
  UDP-GlcNAc biosynthesis, prokaryotes, Fru-6P => UDP-GlcNAc (M00909)
  Adenine ribonucleotide degradation, AMP => Urate (M00958)
  UDP-MurNAc biosynthesis, Fru-6P => UDP-MurNAc (M00995)
  PreQ1 biosynthesis, GTP => 7-Aminomethyl-7-deazaguanine (M00988)
  UDP-GlcA/GalA biosynthesis, UDP-Glc => UDP-GlcA => UDP-GalA (M00999)
  UDP-MurNAc biosynthesis, anhMurNAc => UDP-MurNAc (M00996)
  Methylcitrate cycle (M00982)
  GDP-Man biosynthesis, Fru-6P => GDP-Man (M01000)
